Cardiolipin Biosynthesis CL(11:0/20:0/a-21:0/i-22:0) (SMP0611506)

Organism: Rattus norvegicus
Category: Metabolite Pathway / Metabolic
Propagated by homology from SMP0185523

Description
Cardiolipin (CL) is an important component of the inner mitochondrial membrane where it constitutes about 20% of the total lipid composition. It is essential for the optimal function of numerous enzymes that are involved in mitochondrial energy metabolism (Wikipedia). Cardiolipin biosynthesis occurs mainly in the mitochondria, but there also exists an alternative synthesis route for CDP-diacylglycerol that takes place in the endoplasmic reticulum. This second route may supplement this pathway. All membrane-localized enzymes are coloured dark green in the image. First, dihydroxyacetone phosphate (or glycerone phosphate) from glycolysis is used by the cytosolic enzyme glycerol-3-phosphate dehydrogenase [NAD(+)] to synthesize sn-glycerol 3-phosphate. Second, the mitochondrial outer membrane enzyme glycerol-3-phosphate acyltransferase esterifies an acyl-group to the sn-1 position of sn-glycerol 3-phosphate to form 1-acyl-sn-glycerol 3-phosphate (lysophosphatidic acid or LPA). Third, the enzyme 1-acyl-sn-glycerol-3-phosphate acyltransferase converts LPA into phosphatidic acid (PA or 1,2-diacyl-sn-glycerol 3-phosphate) by esterifying an acyl-group to the sn-2 position of the glycerol backbone. PA is then transferred to the inner mitochondrial membrane to continue cardiolipin synthesis. Fourth, magnesium-dependent phosphatidate cytidylyltransferase catalyzes the conversion of PA into CDP-diacylglycerol. Fifth, CDP-diacylglycerol--glycerol-3-phosphate 3-phosphatidyltransferase synthesizes phosphatidylglycerophosphate (PGP). Sixth, phosphatidylglycerophosphatase and protein-tyrosine phosphatase dephosphorylates PGP to form phosphatidylglycerol (PG). Last, cardiolipin synthase catalyzes the synthesis of cardiolipin by transferring a phosphatidyl group from a second CDP-diacylglycerol to PG. It requires a divalent metal cation cofactor.

References
PMID 15057822, PMID 22673903, PMID 15489334, PMID 15632090